Glutathione Metabolism (SMP0435968)

Organism: Campylobacter jejuni subsp. jejuni 81116
Category: Metabolite Pathway / Metabolic
Propagated by homology from SMP0000853

Description:
The biosynthesis of glutathione starts with the introduction of L-glutamic acid through either a glutamate:sodium symporter, glutamate / aspartate : H+ symporter GltP or a glutamate / aspartate ABC transporter. Once in the cytoplasm, L-glutamice acid reacts with L-cysteine through an ATP glutamate-cysteine ligase resulting in gamma-glutamylcysteine. This compound reacts which Glycine through an ATP driven glutathione synthetase thus catabolizing Glutathione. This compound is metabolized through a spontaneous reaction with an oxidized glutaredoxin resulting in a reduced glutaredoxin and an oxidized glutathione. This compound is reduced by a NADPH glutathione reductase resulting in a glutathione. Glutathione can then be degraded into various different glutathione containing compounds by reacting with a napthalene or Bromobenzene-2,3-oxide through a glutathione S-transferase.